A KEGG organism pathway
Organism: Perognathus longimembris pacificus (Pacific pocket mouse) (Eukaryotes > Animals > Mammals > Rodents) (part 1 of 13)
The steps and any description are KEGG's general ones. This genome's genes are matched to them by orthology.

Reaction sequence 1
1) Palmitoyl-CoA <=> trans-Hexadec-2-enoyl-CoA. Palmitoyl-CoA + FAD <=> trans-Hexadec-2-enoyl-CoA + FADH2 (R01279, EC 1.3.3.6, 1.3.8.7, 1.3.8.8, 1.3.8.9). Catalysed by acyl-CoA oxidase: Acox3 (125364772), Acox1 (125366035); acyl-CoA dehydrogenase: Acadm (125355313); long-chain-acyl-CoA dehydrogenase: Acadl (125350340); very long chain acyl-CoA dehydrogenase: Acadvl (125365206).
2) trans-Hexadec-2-enoyl-CoA <=> (S)-3-Hydroxyhexadecanoyl-CoA. (S)-3-Hydroxyhexadecanoyl-CoA <=> trans-Hexadec-2-enoyl-CoA + H2O (R04738, EC 4.2.1.17). Catalysed by enoyl-CoA hydratase: Echs1 (125345923); enoyl-CoA hydratase / 3-hydroxyacyl-CoA dehydrogenase / 3,2-trans-enoyl-CoA isomerase: 125351917; enoyl-CoA hydratase / long-chain 3-hydroxyacyl-CoA dehydrogenase: Hadha (125356661).
3) (S)-3-Hydroxyhexadecanoyl-CoA <=> 3-Oxopalmitoyl-CoA. (S)-3-Hydroxyhexadecanoyl-CoA + NAD+ <=> 3-Oxopalmitoyl-CoA + NADH + H+ (R04737, EC 1.1.1.211, 1.1.1.35). Catalysed by 3-hydroxyacyl-CoA dehydrogenase: Hadh (125341375); enoyl-CoA hydratase / 3-hydroxyacyl-CoA dehydrogenase / 3,2-trans-enoyl-CoA isomerase: 125351917; enoyl-CoA hydratase / long-chain 3-hydroxyacyl-CoA dehydrogenase: Hadha.
4) 3-Oxopalmitoyl-CoA <=> Tetradecanoyl-CoA + Acetyl-CoA. Tetradecanoyl-CoA + Acetyl-CoA <=> CoA + 3-Oxopalmitoyl-CoA (R03991, EC 2.3.1.16). Catalysed by acetyl-CoA acyltransferase 2: Acaa2 (125364172); acetyl-CoA acyltransferase: Hadhb (125356662); acetyl-CoA acyltransferase 1: Acaa1 (125342410), 125345115.
5) Tetradecanoyl-CoA <=> trans-Tetradec-2-enoyl-CoA. Tetradecanoyl-CoA + FAD <=> trans-Tetradec-2-enoyl-CoA + FADH2 (R03990, EC 1.3.3.6, 1.3.8.7, 1.3.8.8, 1.3.8.9). Catalysed by acyl-CoA oxidase: Acox3, Acox1; acyl-CoA dehydrogenase: Acadm; long-chain-acyl-CoA dehydrogenase: Acadl; very long chain acyl-CoA dehydrogenase: Acadvl.
6) trans-Tetradec-2-enoyl-CoA <=> (S)-3-Hydroxytetradecanoyl-CoA. (S)-3-Hydroxytetradecanoyl-CoA <=> trans-Tetradec-2-enoyl-CoA + H2O (R04740, EC 4.2.1.17). Catalysed by enoyl-CoA hydratase: Echs1; enoyl-CoA hydratase / 3-hydroxyacyl-CoA dehydrogenase / 3,2-trans-enoyl-CoA isomerase: 125351917; enoyl-CoA hydratase / long-chain 3-hydroxyacyl-CoA dehydrogenase: Hadha.
7) (S)-3-Hydroxytetradecanoyl-CoA <=> 3-Oxotetradecanoyl-CoA. (S)-3-Hydroxytetradecanoyl-CoA + NAD+ <=> 3-Oxotetradecanoyl-CoA + NADH (R04739, EC 1.1.1.211, 1.1.1.35). Catalysed by 3-hydroxyacyl-CoA dehydrogenase: Hadh; enoyl-CoA hydratase / 3-hydroxyacyl-CoA dehydrogenase / 3,2-trans-enoyl-CoA isomerase: 125351917; enoyl-CoA hydratase / long-chain 3-hydroxyacyl-CoA dehydrogenase: Hadha.
8) 3-Oxotetradecanoyl-CoA <=> Lauroyl-CoA + Acetyl-CoA. Lauroyl-CoA + Acetyl-CoA <=> CoA + 3-Oxotetradecanoyl-CoA (R03858, EC 2.3.1.16). Catalysed by acetyl-CoA acyltransferase 2: Acaa2; acetyl-CoA acyltransferase: Hadhb; acetyl-CoA acyltransferase 1: Acaa1, 125345115.
9) Lauroyl-CoA <=> 2-trans-Dodecenoyl-CoA. Lauroyl-CoA + FAD <=> 2-trans-Dodecenoyl-CoA + FADH2 (R03857, EC 1.3.3.6, 1.3.8.7, 1.3.8.8). Catalysed by acyl-CoA oxidase: Acox3, Acox1; acyl-CoA dehydrogenase: Acadm; long-chain-acyl-CoA dehydrogenase: Acadl.
10) 2-trans-Dodecenoyl-CoA <=> (S)-3-Hydroxydodecanoyl-CoA. (S)-3-Hydroxydodecanoyl-CoA <=> 2-trans-Dodecenoyl-CoA + H2O (R04170, EC 4.2.1.17). Catalysed by enoyl-CoA hydratase: Echs1; enoyl-CoA hydratase / 3-hydroxyacyl-CoA dehydrogenase / 3,2-trans-enoyl-CoA isomerase: 125351917; enoyl-CoA hydratase / long-chain 3-hydroxyacyl-CoA dehydrogenase: Hadha.
11) (S)-3-Hydroxydodecanoyl-CoA <=> 3-Oxododecanoyl-CoA. (S)-3-Hydroxydodecanoyl-CoA + NAD+ <=> 3-Oxododecanoyl-CoA + NADH + H+ (R04741, EC 1.1.1.211, 1.1.1.35). Catalysed by 3-hydroxyacyl-CoA dehydrogenase: Hadh; enoyl-CoA hydratase / 3-hydroxyacyl-CoA dehydrogenase / 3,2-trans-enoyl-CoA isomerase: 125351917; enoyl-CoA hydratase / long-chain 3-hydroxyacyl-CoA dehydrogenase: Hadha.
12) 3-Oxododecanoyl-CoA <=> Decanoyl-CoA + Acetyl-CoA. Decanoyl-CoA + Acetyl-CoA <=> CoA + 3-Oxododecanoyl-CoA (R04742, EC 2.3.1.16). Catalysed by acetyl-CoA acyltransferase 2: Acaa2; acetyl-CoA acyltransferase: Hadhb; acetyl-CoA acyltransferase 1: Acaa1, 125345115.
13) Decanoyl-CoA <=> trans-Dec-2-enoyl-CoA. Decanoyl-CoA + FAD <=> trans-Dec-2-enoyl-CoA + FADH2 (R04754, EC 1.3.3.6, 1.3.8.7, 1.3.8.8). Catalysed by acyl-CoA oxidase: Acox3, Acox1; acyl-CoA dehydrogenase: Acadm; long-chain-acyl-CoA dehydrogenase: Acadl.
14) trans-Dec-2-enoyl-CoA <=> (S)-Hydroxydecanoyl-CoA. (S)-Hydroxydecanoyl-CoA <=> trans-Dec-2-enoyl-CoA + H2O (R04744, EC 4.2.1.17). Catalysed by enoyl-CoA hydratase: Echs1; enoyl-CoA hydratase / 3-hydroxyacyl-CoA dehydrogenase / 3,2-trans-enoyl-CoA isomerase: 125351917; enoyl-CoA hydratase / long-chain 3-hydroxyacyl-CoA dehydrogenase: Hadha.
15) (S)-Hydroxydecanoyl-CoA <=> 3-Oxodecanoyl-CoA. (S)-Hydroxydecanoyl-CoA + NAD+ <=> 3-Oxodecanoyl-CoA + NADH + H+ (R04743, EC 1.1.1.211, 1.1.1.35). Catalysed by 3-hydroxyacyl-CoA dehydrogenase: Hadh; enoyl-CoA hydratase / 3-hydroxyacyl-CoA dehydrogenase / 3,2-trans-enoyl-CoA isomerase: 125351917; enoyl-CoA hydratase / long-chain 3-hydroxyacyl-CoA dehydrogenase: Hadha.
16) 3-Oxodecanoyl-CoA <=> Octanoyl-CoA + Acetyl-CoA. Octanoyl-CoA + Acetyl-CoA <=> CoA + 3-Oxodecanoyl-CoA (R03778, EC 2.3.1.16). Catalysed by acetyl-CoA acyltransferase 2: Acaa2; acetyl-CoA acyltransferase: Hadhb; acetyl-CoA acyltransferase 1: Acaa1, 125345115.
17) Octanoyl-CoA <=> trans-Oct-2-enoyl-CoA. Octanoyl-CoA + FAD <=> trans-Oct-2-enoyl-CoA + FADH2 (R03777, EC 1.3.3.6, 1.3.8.7, 1.3.8.8). Catalysed by acyl-CoA oxidase: Acox3, Acox1; acyl-CoA dehydrogenase: Acadm; long-chain-acyl-CoA dehydrogenase: Acadl.
18) trans-Oct-2-enoyl-CoA <=> (S)-3-Hydroxyoctanoyl-CoA. (S)-3-Hydroxyoctanoyl-CoA <=> trans-Oct-2-enoyl-CoA + H2O (R04746, EC 4.2.1.17). Catalysed by enoyl-CoA hydratase: Echs1; enoyl-CoA hydratase / 3-hydroxyacyl-CoA dehydrogenase / 3,2-trans-enoyl-CoA isomerase: 125351917; enoyl-CoA hydratase / long-chain 3-hydroxyacyl-CoA dehydrogenase: Hadha.
19) (S)-3-Hydroxyoctanoyl-CoA <=> 3-Oxooctanoyl-CoA. (S)-3-Hydroxyoctanoyl-CoA + NAD+ <=> 3-Oxooctanoyl-CoA + NADH + H+ (R04745, EC 1.1.1.211, 1.1.1.35). Catalysed by 3-hydroxyacyl-CoA dehydrogenase: Hadh; enoyl-CoA hydratase / 3-hydroxyacyl-CoA dehydrogenase / 3,2-trans-enoyl-CoA isomerase: 125351917; enoyl-CoA hydratase / long-chain 3-hydroxyacyl-CoA dehydrogenase: Hadha.
20) 3-Oxooctanoyl-CoA <=> Hexanoyl-CoA + Acetyl-CoA. Hexanoyl-CoA + Acetyl-CoA <=> CoA + 3-Oxooctanoyl-CoA (R04747, EC 2.3.1.16). Catalysed by acetyl-CoA acyltransferase 2: Acaa2; acetyl-CoA acyltransferase: Hadhb; acetyl-CoA acyltransferase 1: Acaa1, 125345115.
21) Hexanoyl-CoA <=> trans-Hex-2-enoyl-CoA. Hexanoyl-CoA + FAD <=> trans-Hex-2-enoyl-CoA + FADH2 (R04751, EC 1.3.3.6, 1.3.8.1, 1.3.8.5, 1.3.8.7, 1.3.8.8). Catalysed by acyl-CoA oxidase: Acox3, Acox1; butyryl-CoA dehydrogenase: Acads (125349047); acyl-CoA dehydrogenase: Acadm; long-chain-acyl-CoA dehydrogenase: Acadl; short-chain 2-methylacyl-CoA dehydrogenase: Acadsb (125345971).
22) trans-Hex-2-enoyl-CoA <=> (S)-Hydroxyhexanoyl-CoA. (S)-Hydroxyhexanoyl-CoA <=> trans-Hex-2-enoyl-CoA + H2O (R04749, EC 4.2.1.17). Catalysed by enoyl-CoA hydratase: Echs1; enoyl-CoA hydratase / 3-hydroxyacyl-CoA dehydrogenase / 3,2-trans-enoyl-CoA isomerase: 125351917; enoyl-CoA hydratase / long-chain 3-hydroxyacyl-CoA dehydrogenase: Hadha.
23) (S)-Hydroxyhexanoyl-CoA <=> 3-Oxohexanoyl-CoA. (S)-Hydroxyhexanoyl-CoA + NAD+ <=> 3-Oxohexanoyl-CoA + NADH + H+ (R04748, EC 1.1.1.211, 1.1.1.35). Catalysed by 3-hydroxyacyl-CoA dehydrogenase: Hadh; enoyl-CoA hydratase / 3-hydroxyacyl-CoA dehydrogenase / 3,2-trans-enoyl-CoA isomerase: 125351917; enoyl-CoA hydratase / long-chain 3-hydroxyacyl-CoA dehydrogenase: Hadha.
24) 3-Oxohexanoyl-CoA <=> Butanoyl-CoA + Acetyl-CoA. Acetyl-CoA + Butanoyl-CoA <=> CoA + 3-Oxohexanoyl-CoA (R01177, EC 2.3.1.16, 2.3.1.9). Catalysed by acetyl-CoA C-acetyltransferase: Acat1 (125349553), 125357459, 125357460; acetyl-CoA acyltransferase 2: Acaa2; acetyl-CoA acyltransferase: Hadhb; acetyl-CoA acyltransferase 1: Acaa1, 125345115.
25) Butanoyl-CoA <=> Crotonoyl-CoA. Butanoyl-CoA + FAD <=> FADH2 + Crotonoyl-CoA (R01175, EC 1.3.3.6, 1.3.8.1, 1.3.8.7). Catalysed by acyl-CoA oxidase: Acox3, Acox1; butyryl-CoA dehydrogenase: Acads; acyl-CoA dehydrogenase: Acadm; short-chain 2-methylacyl-CoA dehydrogenase: Acadsb.
26) Crotonoyl-CoA <=> (S)-3-Hydroxybutanoyl-CoA. (S)-3-Hydroxybutanoyl-CoA <=> Crotonoyl-CoA + H2O (R03026, EC 4.2.1.17). Catalysed by enoyl-CoA hydratase: Echs1; enoyl-CoA hydratase / 3-hydroxyacyl-CoA dehydrogenase / 3,2-trans-enoyl-CoA isomerase: 125351917; enoyl-CoA hydratase / long-chain 3-hydroxyacyl-CoA dehydrogenase: Hadha.
27) (S)-3-Hydroxybutanoyl-CoA <=> Acetoacetyl-CoA. (S)-3-Hydroxybutanoyl-CoA + NAD+ <=> Acetoacetyl-CoA + NADH + H+ (R01975, EC 1.1.1.35). Catalysed by 3-hydroxyacyl-CoA dehydrogenase: Hadh; enoyl-CoA hydratase / 3-hydroxyacyl-CoA dehydrogenase / 3,2-trans-enoyl-CoA isomerase: 125351917.
28) Acetoacetyl-CoA <=> Acetyl-CoA. 2 Acetyl-CoA <=> CoA + Acetoacetyl-CoA (R00238, EC 2.3.1.16, 2.3.1.9). Catalysed by acetyl-CoA C-acetyltransferase: Acat1, 125357459, 125357460; acetyl-CoA acyltransferase 2: Acaa2; acetyl-CoA acyltransferase: Hadhb; acetyl-CoA acyltransferase 1: Acaa1, 125345115.

Reaction sequence 2
1) Acyl-CoA + Acetyl-CoA => 3-Oxoacyl-CoA. Acyl-CoA + Acetyl-CoA <=> CoA + 3-Oxoacyl-CoA (R00391, EC 2.3.1.16). Catalysed by acetyl-CoA acyltransferase 2: Acaa2; acetyl-CoA acyltransferase: Hadhb.
2) 3-Oxoacyl-CoA => (3S)-3-Hydroxyacyl-CoA. (3S)-3-Hydroxyacyl-CoA + NAD+ <=> 3-Oxoacyl-CoA + NADH + H+ (R01778, EC 1.1.1.211, 1.1.1.35). Catalysed by 3-hydroxyacyl-CoA dehydrogenase: Hadh; enoyl-CoA hydratase / long-chain 3-hydroxyacyl-CoA dehydrogenase: Hadha.
3) (3S)-3-Hydroxyacyl-CoA => trans-2,3-Dehydroacyl-CoA. (3S)-3-Hydroxyacyl-CoA <=> trans-2,3-Dehydroacyl-CoA + H2O (R02685, EC 4.2.1.17). Catalysed by enoyl-CoA hydratase: Echs1; enoyl-CoA hydratase / long-chain 3-hydroxyacyl-CoA dehydrogenase: Hadha.
4) trans-2,3-Dehydroacyl-CoA => Acyl-CoA. Acyl-CoA + NADP+ <=> trans-2,3-Dehydroacyl-CoA + NADPH + H+ (R07162, EC 1.3.1.38). Catalysed by mitochondrial enoyl-[acyl-carrier protein] reductase / trans-2-enoyl-CoA reductase: Mecr (125354822).
5) From the substrate of step 1: Butanoyl-CoA + Acetyl-CoA <=> 3-Oxohexanoyl-CoA. Reaction R01177 (Acat1, 125357459, 125357460, Acaa2, Hadhb, Acaa1, 125345115), as in step 24 of reaction sequence 1.
6) 3-Oxohexanoyl-CoA <=> (S)-Hydroxyhexanoyl-CoA. Reaction R04748 (Hadh, 125351917, Hadha), as in step 23 of reaction sequence 1.
7) (S)-Hydroxyhexanoyl-CoA <=> trans-Hex-2-enoyl-CoA. Reaction R04749 (Echs1, 125351917, Hadha), as in step 22 of reaction sequence 1.
8) trans-Hex-2-enoyl-CoA <=> Hexanoyl-CoA. trans-Hex-2-enoyl-CoA + NADPH + H+ <=> Hexanoyl-CoA + NADP+ (R06985, EC 1.3.1.38). Catalysed by mitochondrial enoyl-[acyl-carrier protein] reductase / trans-2-enoyl-CoA reductase: Mecr.
9) Hexanoyl-CoA + Acetyl-CoA <=> 3-Oxooctanoyl-CoA. Reaction R04747 (Acaa2, Hadhb, Acaa1, 125345115), as in step 20 of reaction sequence 1.
10) 3-Oxooctanoyl-CoA <=> (S)-3-Hydroxyoctanoyl-CoA. Reaction R04745 (Hadh, 125351917, Hadha), as in step 19 of reaction sequence 1.
11) (S)-3-Hydroxyoctanoyl-CoA <=> trans-Oct-2-enoyl-CoA. Reaction R04746 (Echs1, 125351917, Hadha), as in step 18 of reaction sequence 1.
12) trans-Oct-2-enoyl-CoA <=> Octanoyl-CoA. Octanoyl-CoA + NADP+ <=> trans-Oct-2-enoyl-CoA + NADPH + H+ (R03776, EC 1.3.1.38). Catalysed by mitochondrial enoyl-[acyl-carrier protein] reductase / trans-2-enoyl-CoA reductase: Mecr.
13) Octanoyl-CoA + Acetyl-CoA <=> 3-Oxodecanoyl-CoA. Reaction R03778 (Acaa2, Hadhb, Acaa1, 125345115), as in step 16 of reaction sequence 1.
14) 3-Oxodecanoyl-CoA <=> (S)-Hydroxydecanoyl-CoA. Reaction R04743 (Hadh, 125351917, Hadha), as in step 15 of reaction sequence 1.
15) (S)-Hydroxydecanoyl-CoA <=> trans-Dec-2-enoyl-CoA. Reaction R04744 (Echs1, 125351917, Hadha), as in step 14 of reaction sequence 1.
16) trans-Dec-2-enoyl-CoA <=> Decanoyl-CoA. Decanoyl-CoA + NADP+ <=> trans-Dec-2-enoyl-CoA + NADPH + H+ (R04753, EC 1.3.1.38). Catalysed by mitochondrial enoyl-[acyl-carrier protein] reductase / trans-2-enoyl-CoA reductase: Mecr.
17) Decanoyl-CoA + Acetyl-CoA <=> 3-Oxododecanoyl-CoA. Reaction R04742 (Acaa2, Hadhb, Acaa1, 125345115), as in step 12 of reaction sequence 1.
18) 3-Oxododecanoyl-CoA <=> (S)-3-Hydroxydodecanoyl-CoA. Reaction R04741 (Hadh, 125351917, Hadha), as in step 11 of reaction sequence 1.
19) (S)-3-Hydroxydodecanoyl-CoA <=> 2-trans-Dodecenoyl-CoA. Reaction R04170 (Echs1, 125351917, Hadha), as in step 10 of reaction sequence 1.
20) 2-trans-Dodecenoyl-CoA <=> Lauroyl-CoA. Lauroyl-CoA + NADP+ <=> 2-trans-Dodecenoyl-CoA + NADPH + H+ (R03856, EC 1.3.1.38). Catalysed by mitochondrial enoyl-[acyl-carrier protein] reductase / trans-2-enoyl-CoA reductase: Mecr.
21) Lauroyl-CoA + Acetyl-CoA <=> 3-Oxotetradecanoyl-CoA. Reaction R03858 (Acaa2, Hadhb, Acaa1, 125345115), as in step 8 of reaction sequence 1.
22) 3-Oxotetradecanoyl-CoA <=> (S)-3-Hydroxytetradecanoyl-CoA. Reaction R04739 (Hadh, 125351917, Hadha), as in step 7 of reaction sequence 1.
23) (S)-3-Hydroxytetradecanoyl-CoA <=> trans-Tetradec-2-enoyl-CoA. Reaction R04740 (Echs1, 125351917, Hadha), as in step 6 of reaction sequence 1.
24) trans-Tetradec-2-enoyl-CoA <=> Tetradecanoyl-CoA. Tetradecanoyl-CoA + NADP+ <=> trans-Tetradec-2-enoyl-CoA + NADPH + H+ (R03989, EC 1.3.1.38). Catalysed by mitochondrial enoyl-[acyl-carrier protein] reductase / trans-2-enoyl-CoA reductase: Mecr.
25) Tetradecanoyl-CoA + Acetyl-CoA <=> 3-Oxopalmitoyl-CoA. Reaction R03991 (Acaa2, Hadhb, Acaa1, 125345115), as in step 4 of reaction sequence 1.
26) 3-Oxopalmitoyl-CoA <=> (S)-3-Hydroxyhexadecanoyl-CoA. Reaction R04737 (Hadh, 125351917, Hadha), as in step 3 of reaction sequence 1.
27) (S)-3-Hydroxyhexadecanoyl-CoA <=> trans-Hexadec-2-enoyl-CoA. Reaction R04738 (Echs1, 125351917, Hadha), as in step 2 of reaction sequence 1.
28) trans-Hexadec-2-enoyl-CoA <=> Palmitoyl-CoA. Palmitoyl-CoA + NADP+ <=> trans-Hexadec-2-enoyl-CoA + NADPH + H+ (R01278, EC 1.3.1.38). Catalysed by mitochondrial enoyl-[acyl-carrier protein] reductase / trans-2-enoyl-CoA reductase: Mecr.

Reaction sequence 3
1) Dolichyl phosphate <=> N-Acetyl-D-glucosaminyldiphosphodolichol. UDP-N-acetyl-alpha-D-glucosamine + Dolichyl phosphate <=> UMP + N-Acetyl-D-glucosaminyldiphosphodolichol (R05969, EC 2.7.8.15). Catalysed by UDP-N-acetylglucosamine--dolichyl-phosphate N-acetylglucosaminephosphotransferase: Dpagt1 (125349643).
2) N-Acetyl-D-glucosaminyldiphosphodolichol <=> N,N'-Chitobiosyldiphosphodolichol. UDP-N-acetyl-D-glucosamine + N-Acetyl-D-glucosaminyldiphosphodolichol <=> UDP + N,N'-Chitobiosyldiphosphodolichol (R05970, EC 2.4.1.141). Catalysed by beta-1,4-N-acetylglucosaminyltransferase: Alg13 (125343289); beta-1,4-N-acetylglucosaminyltransferase: Alg14 (125355572).
3) N,N'-Chitobiosyldiphosphodolichol <=> (GlcNAc)2 (Man)1 (PP-Dol)1. GDP-D-mannose + N,N'-Chitobiosyldiphosphodolichol <=> GDP + G00003 (R05972, EC 2.4.1.142). Catalysed by beta-1,4-mannosyltransferase: Alg1 (125340652).
4) (GlcNAc)2 (Man)1 (PP-Dol)1 <=> (GlcNAc)2 (Man)2 (PP-Dol)1. GDP-D-mannose + G00003 <=> GDP + G00004 (R05973, EC 2.4.1.132). Catalysed by alpha-1,3/alpha-1,6-mannosyltransferase: Alg2 (125345928).
5) (GlcNAc)2 (Man)2 (PP-Dol)1 <=> (GlcNAc)2 (Man)3 (PP-Dol)1. GDP-D-mannose + G00004 <=> GDP + G00005 (R06238, EC 2.4.1.257). Catalysed by alpha-1,3/alpha-1,6-mannosyltransferase: Alg2.
6) (GlcNAc)2 (Man)3 (PP-Dol)1 <=> (GlcNAc)2 (Man)4 (PP-Dol)1. G00005 + GDP-D-mannose <=> G10526 + GDP (R06127, EC 2.4.1.131). Catalysed by alpha-1,2-mannosyltransferase: Alg11 (125348317).
7) (GlcNAc)2 (Man)4 (PP-Dol)1 <=> (GlcNAc)2 (Man)5 (PP-Dol)1. G10526 + GDP-D-mannose <=> G00006 + GDP (R06128, EC 2.4.1.131). Catalysed by alpha-1,2-mannosyltransferase: Alg11.
8) (GlcNAc)2 (Man)5 (PP-Dol)1 <=> (GlcNAc)2 (Man)6 (PP-Dol)1. Dolichyl phosphate D-mannose + G00006 <=> Dolichyl phosphate + G10595 (R06258, EC 2.4.1.258). Catalysed by alpha-1,3-mannosyltransferase: Alg3 (125352057).
9) (GlcNAc)2 (Man)6 (PP-Dol)1 <=> (GlcNAc)2 (Man)7 (PP-Dol)1. Dolichyl phosphate D-mannose + G10595 <=> Dolichyl phosphate + G10596 (R06259, EC 2.4.1.259). Catalysed by alpha-1,2-mannosyltransferase: Alg9 (125349568).
10) (GlcNAc)2 (Man)7 (PP-Dol)1 <=> (GlcNAc)2 (Man)8 (PP-Dol)1. Dolichyl phosphate D-mannose + G10596 <=> Dolichyl phosphate + G10597 (R06260, EC 2.4.1.260). Catalysed by alpha-1,6-mannosyltransferase: Alg12 (125357118).
11) (GlcNAc)2 (Man)8 (PP-Dol)1 <=> (GlcNAc)2 (Man)9 (PP-Dol)1. Dolichyl phosphate D-mannose + G10597 <=> Dolichyl phosphate + G00007 (R06261, EC 2.4.1.261). Catalysed by alpha-1,2-mannosyltransferase: Alg9.
12) From the substrate of step 1: Dolichyl phosphate <=> Dolichyl beta-D-glucosyl phosphate. UDP-glucose + Dolichyl phosphate <=> UDP + Dolichyl beta-D-glucosyl phosphate (R01005, EC 2.4.1.117). Catalysed by dolichyl-phosphate beta-glucosyltransferase: Alg5 (125348345).
13) Dolichyl beta-D-glucosyl phosphate + (GlcNAc)2 (Man)9 (PP-Dol)1 <=> (Glc)1 (GlcNAc)2 (Man)9 (PP-Dol)1. Dolichyl D-glucosyl phosphate + G00007 <=> Dolichyl phosphate + G10598 (R06262, EC 2.4.1.267). Catalysed by alpha-1,3-glucosyltransferase: Alg6 (125355246).
14) (Glc)1 (GlcNAc)2 (Man)9 (PP-Dol)1 <=> (Glc)2 (GlcNAc)2 (Man)9 (PP-Dol)1. Dolichyl D-glucosyl phosphate + G10598 <=> Dolichyl phosphate + G10599 (R06263, EC 2.4.1.265). Catalysed by alpha-1,3-glucosyltransferase: Alg8 (125361826).
15) (Glc)2 (GlcNAc)2 (Man)9 (PP-Dol)1 <=> (Glc)3 (GlcNAc)2 (Man)9 (PP-Dol)1. Dolichyl D-glucosyl phosphate + G10599 <=> Dolichyl phosphate + G00008 (R06264, EC 2.4.1.256). Catalysed by alpha-1,2-glucosyltransferase: 125366088.

Reaction sequence 4
1) Acetyl-CoA + Oxaloacetate <=> Citrate. Citrate + CoA <=> Acetyl-CoA + H2O + Oxaloacetate (R00351, EC 2.3.3.1). Catalysed by citrate synthase: Cs (125362833).
2) Citrate <=> Isocitrate. Citrate <=> cis-Aconitate + H2O (R01325, EC 4.2.1.3). Catalysed by aconitate hydratase: Aco2 (125357846), Aco1 (125362348). Then: Isocitrate <=> cis-Aconitate + H2O (R01900, EC 4.2.1.3). Catalysed by aconitate hydratase: Aco2, Aco1. Alternatively: Citrate <=> Isocitrate (R01324, EC 4.2.1.3). Catalysed by aconitate hydratase: Aco2, Aco1.
3) Isocitrate <=> 2-Oxoglutarate. Isocitrate + NADP+ <=> Oxalosuccinate + NADPH + H+ (R01899, EC 1.1.1.42). Catalysed by isocitrate dehydrogenase: Idh1 (125350346), Idh2 (125367898). Then: Oxalosuccinate <=> 2-Oxoglutarate + CO2 (R00268, EC 1.1.1.42). Catalysed by isocitrate dehydrogenase: Idh1, Idh2. Alternatively: Isocitrate + NADP+ <=> 2-Oxoglutarate + CO2 + NADPH + H+ (R00267, EC 1.1.1.42). Catalysed by isocitrate dehydrogenase: Idh1, Idh2. Alternatively: Isocitrate + NAD+ <=> 2-Oxoglutarate + CO2 + NADH + H+ (R00709, EC 1.1.1.41). Catalysed by isocitrate dehydrogenase (NAD+): Idh3g (125343462), Idh3b (125353716), 125361877, Idh3a (125368394), 125368396.
4) 2-Oxoglutarate + Enzyme N6-(lipoyl)lysine => [Dihydrolipoyllysine-residue succinyltransferase] S-succinyldihydrolipoyllysine. 2-Oxoglutarate + Thiamin diphosphate <=> 3-Carboxy-1-hydroxypropyl-ThPP + CO2 (R00621, EC 1.2.4.2). Catalysed by 2-oxoglutarate dehydrogenase E1 component: Ogdhl (125346598), Ogdh (125346620). Then: 3-Carboxy-1-hydroxypropyl-ThPP + Enzyme N6-(lipoyl)lysine <=> [Dihydrolipoyllysine-residue succinyltransferase] S-succinyldihydrolipoyllysine + Thiamin diphosphate (R03316, EC 1.2.4.2). Catalysed by 2-oxoglutarate dehydrogenase E1 component: Ogdhl, Ogdh. Alternatively: 2-Oxoglutarate + Enzyme N6-(lipoyl)lysine <=> [Dihydrolipoyllysine-residue succinyltransferase] S-succinyldihydrolipoyllysine + CO2 (R01700, EC 1.2.4.2). Catalysed by 2-oxoglutarate dehydrogenase E1 component: Ogdhl, Ogdh.
5) [Dihydrolipoyllysine-residue succinyltransferase] S-succinyldihydrolipoyllysine => Succinyl-CoA + Enzyme N6-(dihydrolipoyl)lysine. Succinyl-CoA + Enzyme N6-(dihydrolipoyl)lysine <=> CoA + [Dihydrolipoyllysine-residue succinyltransferase] S-succinyldihydrolipoyllysine (R02570, EC 2.3.1.61). Catalysed by 2-oxoglutarate dehydrogenase E2 component (dihydrolipoamide succinyltransferase): Dlst (125362881).
6) Enzyme N6-(dihydrolipoyl)lysine <=> Enzyme N6-(lipoyl)lysine. Enzyme N6-(dihydrolipoyl)lysine + NAD+ <=> Enzyme N6-(lipoyl)lysine + NADH + H+ (R07618, EC 1.8.1.4). Catalysed by dihydrolipoyl dehydrogenase: Dld (125346880).
7) Succinyl-CoA <=> Succinate. GTP + Succinate + CoA <=> GDP + Orthophosphate + Succinyl-CoA (R00432, EC 6.2.1.4). Catalysed by succinyl-CoA synthetase alpha subunit: Suclg1 (125356239); succinyl-CoA synthetase beta subunit: Sucla2 (125348271), Suclg2 (125358735). Alternatively: ITP + Succinate + CoA <=> IDP + Orthophosphate + Succinyl-CoA (R00727, EC 6.2.1.4). Catalysed by succinyl-CoA synthetase alpha subunit: Suclg1; succinyl-CoA synthetase beta subunit: Sucla2, Suclg2.
8) Succinate <=> Fumarate. Quinone + Succinate <=> Hydroquinone + Fumarate (R02164, EC 1.3.5.1). Catalysed by succinate dehydrogenase (ubiquinone) flavoprotein subunit: Sdha (125367785); succinate dehydrogenase (ubiquinone) iron-sulfur subunit: Sdhb (125354637); succinate dehydrogenase (ubiquinone) cytochrome b560 subunit: Sdhc (125359193); succinate dehydrogenase (ubiquinone) membrane anchor subunit: Sdhd (125349581).
9) Fumarate <=> (S)-Malate. (S)-Malate <=> Fumarate + H2O (R01082, EC 4.2.1.2). Catalysed by fumarate hydratase, class II: Fh (125359246).
10) (S)-Malate <=> Oxaloacetate. (S)-Malate + NAD+ <=> Oxaloacetate + NADH + H+ (R00342, EC 1.1.1.37). Catalysed by malate dehydrogenase: Mdh1 (125356249); malate dehydrogenase: Mdh2 (125368146).

Reaction sequence 5
1) beta-D-Glucose 6-phosphate <=> D-Glucono-1,5-lactone 6-phosphate. beta-D-Glucose 6-phosphate + NADP+ <=> D-Glucono-1,5-lactone 6-phosphate + NADPH + H+ (R02736, EC 1.1.1.363, 1.1.1.49). Catalysed by glucose-6-phosphate 1-dehydrogenase: G6pd (125343264); hexose-6-phosphate dehydrogenase: H6pd (125354545). Alternatively: beta-D-Glucose 6-phosphate + NAD+ <=> D-Glucono-1,5-lactone 6-phosphate + NADH + H+ (R10907, EC 1.1.1.363). Catalysed by glucose-6-phosphate 1-dehydrogenase: G6pd.
2) D-Glucono-1,5-lactone 6-phosphate <=> 6-Phospho-D-gluconate. D-Glucono-1,5-lactone 6-phosphate + H2O <=> 6-Phospho-D-gluconate (R02035, EC 3.1.1.31). Catalysed by 6-phosphogluconolactonase: Pgls (125348903); hexose-6-phosphate dehydrogenase: H6pd.
3) 6-Phospho-D-gluconate <=> D-Ribulose 5-phosphate. 6-Phospho-D-gluconate + NADP+ <=> D-Ribulose 5-phosphate + CO2 + NADPH + H+ (R01528, EC 1.1.1.44). Catalysed by 6-phosphogluconate dehydrogenase: Pgd (125354559). Alternatively: 6-Phospho-D-gluconate + NAD+ <=> D-Ribulose 5-phosphate + CO2 + NADH + H+ (R10221, EC 1.1.1.343). Catalysed by 6-phosphogluconate dehydrogenase: Pgd.
4) D-Ribulose 5-phosphate <=> D-Xylulose 5-phosphate (R01529, EC 5.1.3.1). Catalysed by ribulose-phosphate 3-epimerase: Rpe (125350344).
5) From the product of step 3: D-Ribulose 5-phosphate <=> D-Ribose 5-phosphate. D-Ribose 5-phosphate <=> D-Ribulose 5-phosphate (R01056, EC 5.3.1.6). Catalysed by ribose 5-phosphate isomerase A: Rpia (125356189).
6) D-Ribose 5-phosphate + D-Xylulose 5-phosphate <=> Sedoheptulose 7-phosphate + D-Glyceraldehyde 3-phosphate. Sedoheptulose 7-phosphate + D-Glyceraldehyde 3-phosphate <=> D-Ribose 5-phosphate + D-Xylulose 5-phosphate (R01641, EC 2.2.1.1). Catalysed by transketolase: Tktl2 (125339362), Tktl1 (125344055), Tkt (125358587).
7) Sedoheptulose 7-phosphate + D-Glyceraldehyde 3-phosphate <=> D-Erythrose 4-phosphate + D-Fructose 6-phosphate (R08575, EC 2.2.1.2). Catalysed by transaldolase: Taldo1 (125361222).
8) D-Erythrose 4-phosphate + D-Xylulose 5-phosphate <=> D-Fructose 6-phosphate + D-Glyceraldehyde 3-phosphate. D-Fructose 6-phosphate + D-Glyceraldehyde 3-phosphate <=> D-Erythrose 4-phosphate + D-Xylulose 5-phosphate (R01067, EC 2.2.1.1). Catalysed by transketolase: Tktl2, Tktl1, Tkt.
9) D-Fructose 6-phosphate <=> alpha-D-Glucose 6-phosphate. alpha-D-Glucose 6-phosphate <=> D-Fructose 6-phosphate (R13199, EC 5.3.1.9). Catalysed by glucose-6-phosphate isomerase: Gpi (125338782), 125350350.
10) alpha-D-Glucose 6-phosphate <=> beta-D-Glucose 6-phosphate (R02739, EC 5.3.1.9). Catalysed by glucose-6-phosphate isomerase: Gpi, 125350350.

Reaction sequence 6
1) Dolichyl phosphate D-mannose + [Protein]-L-serine <=> (Man)1 (Ser/Thr)1. Dolichyl phosphate D-mannose + [Protein]-L-serine <=> Dolichyl phosphate + G13027 (R07620, EC 2.4.1.109). Catalysed by dolichyl-phosphate-mannose-protein mannosyltransferase: Pomt1 (125350549), Pomt2 (125363388).
2) (Man)1 (Ser/Thr)1 <=> (GlcNAc)1 (Man)1 (Ser/Thr)1. UDP-N-acetyl-D-glucosamine + G13027 <=> UDP + G13087 (R11407, EC 2.4.1.312). Catalysed by protein O-mannose beta-1,4-N-acetylglucosaminyltransferase: Pomgnt2 (125342502).
3) (GlcNAc)1 (Man)1 (Ser/Thr)1 <=> O-mannose core M3. G13087 + UDP-N-acetyl-D-galactosamine <=> O-mannose core M3 + UDP (R12292, EC 2.4.1.313). Catalysed by beta-1,3-N-acetylgalactosaminyltransferase 2: B3galnt2 (125367106).
4) O-mannose core M3 <=> Phospho-core M3. O-mannose core M3 + ATP <=> Phospho-core M3 + ADP (R12293, EC 2.7.1.183). Catalysed by glycoprotein-mannosyl O6-kinase: Pomk (125339266).
5) New starting compound: CTP + D-Ribitol 5-phosphate <=> CDP-ribitol. CTP + D-Ribitol 5-phosphate <=> Diphosphate + CDP-ribitol (R02921, EC 2.7.7.40). Catalysed by D-ribitol-5-phosphate cytidylyltransferase: Crppa (125346856).
6) CDP-ribitol + Phospho-core M3 <=> (GalNAc)1 (GlcNAc)1 (Man)1 (Rib-ol)1 (P)2 (Ser/Thr)1. Phospho-core M3 + CDP-ribitol <=> G13093 + CMP (R12294, EC 2.7.8.-). Catalysed by fukutin: 125346159.
7) (GalNAc)1 (GlcNAc)1 (Man)1 (Rib-ol)1 (P)2 (Ser/Thr)1 <=> (GalNAc)1 (GlcNAc)1 (Man)1 (Rib-ol)2 (P)3 (Ser/Thr)1. G13093 + CDP-ribitol <=> G13094 + CMP (R12295, EC 2.7.8.-). Catalysed by fukutin-related protein: Fkrp (125368294).
8) (GalNAc)1 (GlcNAc)1 (Man)1 (Rib-ol)2 (P)3 (Ser/Thr)1 <=> (GalNAc)1 (GlcNAc)1 (Man)1 (Rib-ol)2 (Xyl)1 (P)3 (Ser/Thr)1. UDP-D-xylose + G13094 <=> UDP + G13095 (R12244, EC 2.4.2.61). Catalysed by alpha-dystroglycan beta1,4-xylosyltransferase: Rxylt1 (125361781).
9) (GalNAc)1 (GlcNAc)1 (Man)1 (Rib-ol)2 (Xyl)1 (P)3 (Ser/Thr)1 <=> (GalNAc)1 (GlcA)1 (GlcNAc)1 (Man)1 (Rib-ol)2 (Xyl)1 (P)3 (Ser/Thr)1. G13095 + UDP-D-glucuronate <=> G13096 + UDP (R12296, EC 2.4.1.-). Catalysed by beta-1,4-glucuronyltransferase 1: B4gat1 (125362152).
10) (GalNAc)1 (GlcA)1 (GlcNAc)1 (Man)1 (Rib-ol)2 (Xyl)1 (P)3 (Ser/Thr)1 <=> (GalNAc)1 (GlcA)1 (GlcNAc)1 (Man)1 (Rib-ol)2 (Xyl)2 (P)3 (Ser/Thr)1. G13096 + UDP-D-xylose <=> G13097 + UDP (R12297, EC 2.4.2.-). Catalysed by glycosyltransferase-like protein LARGE: Large1 (125358868), Large2 (125361233).
11) (GalNAc)1 (GlcA)1 (GlcNAc)1 (Man)1 (Rib-ol)2 (Xyl)2 (P)3 (Ser/Thr)1 <=> (GalNAc)1 (GlcA)2 (GlcNAc)1 (Man)1 (Rib-ol)2 (Xyl)2 (P)3 (Ser/Thr)1. G13097 + UDP-D-glucuronate <=> G13098 + UDP (R12298, EC 2.4.1.-). Catalysed by glycosyltransferase-like protein LARGE: Large1, Large2.

Reaction sequence 7 (genes listed for only part of it)
1) 5-Phospho-alpha-D-ribose 1-diphosphate + L-Glutamine <=> 5-Phosphoribosylamine. 5-Phosphoribosylamine + Diphosphate + L-Glutamate <=> L-Glutamine + 5-Phospho-alpha-D-ribose 1-diphosphate + H2O (R01072, EC 2.4.2.14). Catalysed by amidophosphoribosyltransferase: Ppat (125364938).
2) 5-Phosphoribosylamine <=> 5'-Phosphoribosylglycinamide. ATP + 5-Phosphoribosylamine + Glycine <=> ADP + Orthophosphate + 5'-Phosphoribosylglycinamide (R04144, EC 6.3.4.13). Catalysed by phosphoribosylamine--glycine ligase / phosphoribosylglycinamide formyltransferase / phosphoribosylformylglycinamidine cyclo-ligase: Gart (125351494).
3) 5'-Phosphoribosylglycinamide <=> 5'-Phosphoribosyl-N-formylglycinamide. 10-Formyltetrahydrofolate + 5'-Phosphoribosylglycinamide <=> Tetrahydrofolate + 5'-Phosphoribosyl-N-formylglycinamide (R04325, EC 2.1.2.2). Catalysed by phosphoribosylamine--glycine ligase / phosphoribosylglycinamide formyltransferase / phosphoribosylformylglycinamidine cyclo-ligase: Gart.
4) 5'-Phosphoribosyl-N-formylglycinamide <=> 2-(Formamido)-N1-(5'-phosphoribosyl)acetamidine. ATP + 5'-Phosphoribosyl-N-formylglycinamide + L-Glutamine + H2O <=> ADP + Orthophosphate + 2-(Formamido)-N1-(5'-phosphoribosyl)acetamidine + L-Glutamate (R04463, EC 6.3.5.3). Catalysed by phosphoribosylformylglycinamidine synthase: Pfas (125365818).
5) 2-(Formamido)-N1-(5'-phosphoribosyl)acetamidine <=> Aminoimidazole ribotide. ATP + 2-(Formamido)-N1-(5'-phosphoribosyl)acetamidine <=> ADP + Orthophosphate + Aminoimidazole ribotide (R04208, EC 6.3.3.1). Catalysed by phosphoribosylamine--glycine ligase / phosphoribosylglycinamide formyltransferase / phosphoribosylformylglycinamidine cyclo-ligase: Gart.
6) Aminoimidazole ribotide <=> 5-Carboxyamino-1-(5-phospho-D-ribosyl)imidazole. Reaction R07404. No gene is listed for this step.
7) 5-Carboxyamino-1-(5-phospho-D-ribosyl)imidazole <=> 1-(5-Phospho-D-ribosyl)-5-amino-4-imidazolecarboxylate. Reaction R07405. No gene is listed for this step.
Alternative to steps 6-7: Aminoimidazole ribotide <=> 1-(5-Phospho-D-ribosyl)-5-amino-4-imidazolecarboxylate. 1-(5-Phospho-D-ribosyl)-5-amino-4-imidazolecarboxylate <=> Aminoimidazole ribotide + CO2 (R04209, EC 4.1.1.21). Catalysed by phosphoribosylaminoimidazole carboxylase / phosphoribosylaminoimidazole-succinocarboxamide synthase: Paics (125364939).
8) 1-(5-Phospho-D-ribosyl)-5-amino-4-imidazolecarboxylate <=> 1-(5'-Phosphoribosyl)-5-amino-4-(N-succinocarboxamide)-imidazole. ATP + 1-(5-Phospho-D-ribosyl)-5-amino-4-imidazolecarboxylate + L-Aspartate <=> ADP + Orthophosphate + 1-(5'-Phosphoribosyl)-5-amino-4-(N-succinocarboxamide)-imidazole (R04591, EC 6.3.2.6). Catalysed by phosphoribosylaminoimidazole carboxylase / phosphoribosylaminoimidazole-succinocarboxamide synthase: Paics.
9) 1-(5'-Phosphoribosyl)-5-amino-4-(N-succinocarboxamide)-imidazole <=> 1-(5'-Phosphoribosyl)-5-amino-4-imidazolecarboxamide. 1-(5'-Phosphoribosyl)-5-amino-4-(N-succinocarboxamide)-imidazole <=> Fumarate + 1-(5'-Phosphoribosyl)-5-amino-4-imidazolecarboxamide (R04559, EC 4.3.2.2). Catalysed by adenylosuccinate lyase: Adsl (125358091).
10) 1-(5'-Phosphoribosyl)-5-amino-4-imidazolecarboxamide <=> 1-(5'-Phosphoribosyl)-5-formamido-4-imidazolecarboxamide. 10-Formyltetrahydrofolate + 1-(5'-Phosphoribosyl)-5-amino-4-imidazolecarboxamide <=> Tetrahydrofolate + 1-(5'-Phosphoribosyl)-5-formamido-4-imidazolecarboxamide (R04560, EC 2.1.2.3). Catalysed by phosphoribosylaminoimidazolecarboxamide formyltransferase / IMP cyclohydrolase: Atic (125350333).

The pathway described above: Metabolic pathways - Perognathus longimembris pacificus (Pacific pocket mouse)
KEGG pathway plop01100
Class: Pathway map
